AGORA2 Staphylococcus aureus subsp aureus 21342: Nucleotide interconversion
Organism: Staphylococcus aureus subsp aureus 21342
67 reactions and 30 genes.

1. 2,3-Cyclic UMP 3-nucleotidohydrolase (23PDE2), EC 3.1.4.16
   2,3-cyclic UMP(1-) + H2O → 3-UMP(2-) + H+  (cytosol)
   Genes: SA21342_RS13260 or SA21342_RS14200
   MetaNetX MNXR34

2. 2,3-Cyclic CMP 3-nucleotidohydrolase (23PDE4), EC 3.1.4.16
   2,3-Cyclic CMP + H2O → 3-cmp + H+  (cytosol)
   Genes: SA21342_RS14200 or SA21342_RS13260
   MetaNetX MNXR35

3. 2,3-Cyclic AMP 3-nucleotidohydrolase (23PDE7), EC 3.1.4.16
   2,3-Cyclic AMP + H2O → 3-AMP(2-) + H+  (cytosol)
   Genes: SA21342_RS13260 or SA21342_RS14200
   MetaNetX MNXR36

4. 2,3-Cyclic GMP 3-nucleotidohydrolase (23PDE9), EC 3.1.4.16
   2,3-Cyclic GMP + H2O → 3-GMP + H+  (cytosol)
   Genes: SA21342_RS14200 or SA21342_RS13260
   MetaNetX MNXR37

5. Adenylate Kinase (ADK1), EC 2.7.4.3
   AMP + ATP ⇌ 2 ADP  (cytosol)
   Genes: 904772.3.452_17.peg
   Rhea 12976; KEGG R00127; MetaNetX MNXR95450

6. adenylate kinase (Inorganic triphosphate) (ADK2), EC 2.7.4.3
   AMP + triphosphate(5-) ⇌ ADP + Diphosphate  (cytosol)
   Genes: SA21342_RS05875
   MetaNetX MNXR480

7. Adentylate Kinase (GTP) (ADK3), EC 2.7.4.10, 2.7.4.4
   AMP + GTP ⇌ ADP + GDP  (cytosol)
   Genes: 904772.3.452_17.peg
   MetaNetX MNXR95452

8. Adenylate Cyclase (ADNCYC), EC 4.6.1.1
   ATP → 3,5-cyclic AMP(1-) + Diphosphate  (cytosol)
   Genes: SA21342_RS13150 or SA21342_RS13150
   Rhea 15392; KEGG R00089; MetaNetX MNXR95444

9. ADPribose Diphosphatase (ADPRDP), EC 3.6.1.13
   ADPribose + H2O → AMP + 2 H+ + alpha-D-Ribose 5-phosphate  (cytosol)
   Genes: SA21342_RS13635
   MetaNetX MNXR95480

10. 3, 5-Bisphosphate Nucleotidase (BPNT), EC 3.1.3.7, 3.1.3.97
   H2O + adenosine 3,5-bismonophosphate(4-) → AMP + phosphate  (cytosol)
   Rhea 10043; KEGG R00188; MetaNetX MNXR96321

11. ATPcytidine 5-Phosphotransferase (CYTDK1), EC 2.7.1.213, 2.7.1.48
   ATP + Cytidine → ADP + CMP + H+  (cytosol)
   Genes: SA21342_RS15300
   Rhea 24677; KEGG R00513; MetaNetX MNXR97041

12. cytidine kinase (GTP) (CYTDK2), EC 2.7.1.213, 2.7.1.48
   Cytidine + GTP → CMP + GDP + H+  (cytosol)
   Genes: SA21342_RS15300
   Rhea 28165; KEGG R00517; MetaNetX MNXR97042

13. Cytidylate Kinase (CMP) (CYTK1), EC 2.7.4.14, 2.7.4.25
   ATP + CMP ⇌ ADP + CDP  (cytosol)
   Genes: SA21342_RS13525
   Rhea 11603; KEGG R00512; MetaNetX MNXR97047

14. adenylate kinase (CTP) (ADK5)
   AMP + CTP ⇌ ADP + CDP  (cytosol)
   Genes: 904772.3.452_17.peg

15. Nucleoside-Diphosphate Kinase (ATP:CDP) (NDPK3), EC 2.7.4.6
   ATP + CDP ⇌ ADP + CTP  (cytosol)
   Genes: SA21342_RS07675
   Rhea 25240; KEGG R00570; MetaNetX MNXR101936

16. ribonucleoside-triphosphate reductase (CTP) (RNTR3), EC 1.17.4.2
   CTP + Reduced thioredoxin → dCTP + H2O + Oxidized thioredoxin  (cytosol)
   Genes: SA21342_RS10800
   KEGG R02022; MetaNetX MNXR104076

17. adenylate kinase (dCTP) (ADK8)
   AMP + dCTP ⇌ ADP + dCDP  (cytosol)
   Genes: 904772.3.452_17.peg

18. Cytidylate Kinase (dCMP) (CYTK2), EC 2.7.4.13, 2.7.4.14, 2.7.4.25
   ATP + dCMP ⇌ ADP + dCDP  (cytosol)
   Genes: SA21342_RS13525
   Rhea 25097; KEGG R01665; MetaNetX MNXR97053

19. Nucleoside-Diphosphate Kinase (ATP:dCDP) (NDPK7), EC 2.7.4.6
   ATP + dCDP ⇌ ADP + dCTP  (cytosol)
   Genes: SA21342_RS07675
   Rhea 27681; KEGG R02326; MetaNetX MNXR101939

20. Ribonucleoside-Diphosphate Reductase (CDP) (RNDR3), EC 1.17.4.1
   CDP + Reduced thioredoxin → dCDP + H2O + Oxidized thioredoxin  (cytosol)
   Genes: SA21342_RS06950 and SA21342_RS06960 and SA21342_RS06955
   KEGG R02024; MetaNetX MNXR104064

21. Deoxyuridine Kinase (ATP:Deoxyuridine) (DURIK1), EC 2.7.1.145, 2.7.1.21
   ATP + Deoxyuridine → ADP + dUMP + H+  (cytosol)
   Genes: SA21342_RS13020
   Rhea 28209; KEGG R02099; MetaNetX MNXR97817

22. Thymidylate Synthase (TMDS), EC 2.1.1.45
   dUMP + 5,10-Methylenetetrahydrofolate → 7,8-Dihydrofolate + dTMP  (cytosol)
   Genes: 904772.3.1655_20.peg
   KEGG R02101; MetaNetX MNXR104889

23. DTMP Kinase (DTMPK), EC 2.7.4.12, 2.7.4.13, 2.7.4.9
   ATP + dTMP → ADP + dTDP  (cytosol)
   Genes: SA21342_RS11760
   Rhea 13520; KEGG R02094; MetaNetX MNXR97804

24. adenylate kinase (dTTP) (ADK10)
   AMP + dTTP ⇌ ADP + dTDP  (cytosol)
   Genes: 904772.3.452_17.peg

25. Nucleoside-Diphosphate Kinase (ATP:dTDP) (NDPK4), EC 2.7.4.6
   ATP + dTDP ⇌ ADP + dTTP  (cytosol)
   Genes: SA21342_RS07675
   Rhea 27685; KEGG R02093; MetaNetX MNXR101937

26. Deoxyuridine Phosphorylase (DURIPP), EC 2.4.2.1, 2.4.2.2, 2.4.2.3, 2.4.2.4
   Deoxyuridine + phosphate ⇌ 2-Deoxy-D-ribose 1-phosphate + uracil  (cytosol)
   Genes: (SA21342_RS05410 or SA21342_RS07460) or SA21342_RS13105
   Rhea 22827; KEGG R02484; MetaNetX MNXR97818

27. Inosine hydrolase (INSH), EC 3.2.2.8
   H2O + Inosine → Hypoxanthine + D-ribose  (cytosol)
   Genes: SA21342_RS14660
   MetaNetX MNXR69281

28. Nucleoside-Diphosphate Kinase (ATP:GDP) (NDPK1), EC 2.7.4.6
   ATP + GDP ⇌ ADP + GTP  (cytosol)
   Genes: SA21342_RS07675
   Rhea 27689; KEGG R00330; MetaNetX MNXR96119

29. Nucleoside-Diphosphate Kinase (ATP:UDP) (NDPK2), EC 2.7.4.6
   ATP + UDP ⇌ ADP + UTP  (cytosol)
   Genes: 904772.3.792_16.peg
   Rhea 25101; KEGG R00156; MetaNetX MNXR101935

30. CTP Synthase (NH3) (CTPS1), EC 6.3.4.2
   ATP + Ammonium + UTP → ADP + CTP + 2 H+ + phosphate  (cytosol)
   Genes: SA21342_RS13065
   Rhea 16600; KEGG R00571; MetaNetX MNXR96944

31. UTPcytidine 5-phosphotransferase (CYTDK4), EC 2.7.1.48
   Cytidine + UTP → CMP + H+ + UDP  (cytosol)
   Genes: SA21342_RS15300
   MetaNetX MNXR73672

32. ribonucleoside-triphosphate reductase (UTP) (RNTR4), EC 1.17.4.2
   Reduced thioredoxin + UTP → dUTP + H2O + Oxidized thioredoxin  (cytosol)
   Genes: SA21342_RS10800
   KEGG R02023; MetaNetX MNXR104079

33. adenylate kinase (dUTP) (ADK11)
   AMP + dUTP ⇌ ADP + dUDP  (cytosol)
   Genes: 904772.3.452_17.peg

34. Nucleoside-Diphosphate Kinase (ATP:dUDP) (NDPK6), EC 2.7.4.6
   ATP + dUDP ⇌ ADP + dUTP  (cytosol)
   Genes: SA21342_RS07675
   Rhea 28585; KEGG R02331; MetaNetX MNXR101938

35. Uridine triphosphate:AMP phosphotransferase (UTPATPT), EC 2.7.4.10
   AMP + UTP ⇌ ADP + UDP  (cytosol)
   Genes: 904772.3.452_17.peg
   MetaNetX MNXR73615

36. 5-Nucleotidase (AMP) (NTD7), EC 3.1.3.5
   AMP + H2O → Adenosine + phosphate  (cytosol)
   Genes: SA21342_RS12055
   Rhea 29378; KEGG R00183; MetaNetX MNXR102037

37. Purine-Nucleoside Phosphorylase (Adenosine) (PUNP1), EC 2.4.2.1
   Adenosine + phosphate ⇌ Adenine + alpha-D-Ribose 1-phosphate  (cytosol)
   Genes: SA21342_RS07460 or SA21342_RS05410
   Rhea 27645; KEGG R01561; MetaNetX MNXR103343

38. Purine-Nucleoside Phosphorylase (Xanthosine) (PUNP7), EC 2.4.2.-, 2.4.2.1
   phosphate + xanthosine ⇌ alpha-D-Ribose 1-phosphate + Xanthine  (cytosol)
   Genes: SA21342_RS07460 or SA21342_RS05410
   Rhea 27641; KEGG R02297; MetaNetX MNXR103349

39. Ribonucleoside-Diphosphate Reductase (ADP) (RNDR1), EC 1.17.4.1
   ADP + Reduced thioredoxin → dADP + H2O + Oxidized thioredoxin  (cytosol)
   Genes: SA21342_RS06950 and SA21342_RS06960 and SA21342_RS06955
   KEGG R02017; MetaNetX MNXR104060

40. adenylate kinase (dATP) (ADK7)
   AMP + dATP ⇌ ADP + dADP  (cytosol)
   Genes: 904772.3.452_17.peg

41. guanylate kinase (GMPdATP) (GK2), EC 2.7.4.8
   dATP + GMP ⇌ dADP + GDP  (cytosol)
   Genes: SA21342_RS16670
   MetaNetX MNXR69139

42. Nucleoside-Diphosphate Kinase (ATP:dADP) (NDPK8), EC 2.7.4.6
   ATP + dADP ⇌ ADP + dATP  (cytosol)
   Genes: SA21342_RS07675
   Rhea 27677; KEGG R01137; MetaNetX MNXR101940

43. ATP:AMP Phosphotransferase Ec:2.7.4.11 (r0345)
   ATP + dAMP(2-) ⇌ ADP + dADP  (cytosol)
   Genes: SA21342_RS05875
   MetaNetX MNXR68634

44. Ribonucleoside-Diphosphate Reductase (GDP) (RNDR2), EC 1.17.4.1
   GDP + Reduced thioredoxin → dGDP + H2O + Oxidized thioredoxin  (cytosol)
   Genes: SA21342_RS06960 and SA21342_RS06955 and SA21342_RS06950
   KEGG R02019; MetaNetX MNXR104062

45. adenylate kinase (dGTP) (ADK9)
   AMP + dGTP ⇌ ADP + dGDP  (cytosol)
   Genes: 904772.3.452_17.peg

46. Deoxyguanylate Kinase (dGMP:ATP) (DGK1), EC 2.7.4.12, 2.7.4.13, 2.7.4.8
   ATP + dGMP ⇌ ADP + dGDP  (cytosol)
   Genes: SA21342_RS16670
   Rhea 12700; KEGG R02090; MetaNetX MNXR97320

47. Nucleoside-Diphosphate Kinase (ATP:dGDP) (NDPK5), EC 2.7.4.6
   ATP + dGDP ⇌ ADP + dGTP  (cytosol)
   Genes: SA21342_RS07675
   Rhea 27693; KEGG R01857; MetaNetX MNXR96118

48. Ribonucleoside-Diphosphate Reductase (UDP) (RNDR4), EC 1.17.4.1
   Reduced thioredoxin + UDP → dUDP + H2O + Oxidized thioredoxin  (cytosol)
   Genes: SA21342_RS06955 and SA21342_RS06960 and SA21342_RS06950
   KEGG R02018; MetaNetX MNXR104066

49. ribonucleoside-triphosphate reductase (ATP) (RNTR1), EC 1.17.4.2
   ATP + Reduced thioredoxin → dATP + H2O + Oxidized thioredoxin  (cytosol)
   Genes: SA21342_RS10800
   KEGG R02014; MetaNetX MNXR104070

50. ribonucleoside-triphosphate reductase (GTP) (RNTR2), EC 1.17.4.2
   GTP + Reduced thioredoxin → dGTP + H2O + Oxidized thioredoxin  (cytosol)
   Genes: SA21342_RS10800
   KEGG R02020; MetaNetX MNXR104073

51. Thymidine Kinase (ATP:Thymidine) (TMDK1), EC 2.7.1.145, 2.7.1.21
   ATP + Thymidine → ADP + dTMP + H+  (cytosol)
   Genes: SA21342_RS13020
   KEGG R01567; MetaNetX MNXR104885

52. uridylate kinase (UMP) (URIDK1), EC 2.7.4.22
   ATP + UMP → ADP + UDP  (cytosol)

53. Adenylosuccinate Synthase (ADSS), EC 6.3.4.4
   L-aspartate + GTP + IMP → N6-(1,2-Dicarboxyethyl)-AMP + GDP + 2 H+ + phosphate  (cytosol)
   Genes: 904772.3.1573.peg
   Rhea 15756; KEGG R01135; MetaNetX MNXR95495

54. ITPcytidine 5-phosphotransferase (CYTDK3), EC 2.7.4.14
   Cytidine + ITP(3-) → CMP + H+ + IDP(3-)  (cytosol)
   Genes: SA21342_RS13525
   MetaNetX MNXR73711

55. Nucleoside-Diphosphate Kinase (ATP:IDP) (NDPK9), EC 2.7.4.6
   ATP + IDP(3-) ⇌ ADP + ITP(3-)  (cytosol)
   Genes: SA21342_RS07675
   Rhea 30350; KEGG R00722; MetaNetX MNXR101941

56. Deoxyadenosine Kinase (DADNK), EC 2.7.1.145, 2.7.1.74, 2.7.1.76
   ATP + 2-deoxyadenosine → ADP + dAMP(2-) + H+  (cytosol)
   Genes: (SA21342_RS04810 or SA21342_RS04815) and (SA21342_RS04815 or SA21342_RS04810)
   Rhea 23455; KEGG R02089; MetaNetX MNXR97079

57. 5-Nucleotidase (dAMP) (NTD6), EC 3.1.3.5, 3.1.3.89
   dAMP(2-) + H2O → 2-deoxyadenosine + phosphate  (cytosol)
   Genes: SA21342_RS12055
   Rhea 29374; KEGG R02088; MetaNetX MNXR102036

58. Guanylate Kinase (GMP:ATP) (GK1), EC 2.7.4.8
   ATP + GMP ⇌ ADP + GDP  (cytosol)
   Genes: SA21342_RS16670
   Rhea 20783; KEGG R00332; MetaNetX MNXR100144

59. GMP Reductase (GMPR), EC 1.7.1.7
   GMP + 2 H+ + NADPH → IMP + NADP+ + Ammonium  (cytosol)
   Genes: 904772.3.952.peg
   Rhea 17188; KEGG R01134; MetaNetX MNXR100382

60. IMP Dehydrogenase (IMPD), EC 1.1.1.205
   H2O + IMP + NAD+ → H+ + NADH + Xanthosine 5-phosphate  (cytosol)
   Genes: 904772.3.2089_21.peg
   Rhea 11711; KEGG R01130; MetaNetX MNXR100830

61. GMP Synthase (GMPS2), EC 6.3.5.2
   ATP + L-glutamine + H2O + Xanthosine 5-phosphate → AMP + L-glutamate + GMP + 2 H+ + Diphosphate  (cytosol)
   Genes: 904772.3.2090_17.peg
   Rhea 11683; KEGG R01231; MetaNetX MNXR100384

62. 5-Nucleotidase (GMP) (NTD9), EC 3.1.3.5
   GMP + H2O → Guanosine + phosphate  (cytosol)
   Genes: SA21342_RS12055
   Rhea 27717; KEGG R01227; MetaNetX MNXR100381

63. Guanosine ribohydrolase (GNNUC), EC 3.2.2.1
   Guanosine + H2O → Guanine + D-ribose  (cytosol)
   Genes: SA21342_RS14660
   MetaNetX MNXR69180

64. 5-Nucleotidase (XMP) (NTD10), EC 3.1.3.5
   H2O + Xanthosine 5-phosphate → phosphate + xanthosine  (cytosol)
   Genes: SA21342_RS12055
   Rhea 28533; KEGG R02719; MetaNetX MNXR102029

65. Xanthosine hydrolase (XTSNH), EC 3.2.2.8
   H2O + xanthosine → D-ribose + Xanthine  (cytosol)
   Genes: SA21342_RS14660
   MetaNetX MNXR70077

66. 5-Nucleotidase (dGMP) (NTD8), EC 3.1.3.5, 3.1.3.89
   dGMP + H2O → Deoxyguanosine + phosphate  (cytosol)
   Genes: SA21342_RS12055
   Rhea 29382; KEGG R01968; MetaNetX MNXR102038

67. ATP:Deoxyguanosine 5-Phosphotransferase (r0456), EC 2.7.1.113
   ATP + Deoxyguanosine → ADP + dGMP + H+  (cytosol)
   Genes: (SA21342_RS04810 or SA21342_RS04815) and (SA21342_RS04815 or SA21342_RS04810)
   MetaNetX MNXR1527

Genes: SA21342_RS13260, SA21342_RS14200, 904772.3.452_17.peg, SA21342_RS05875, SA21342_RS13150, SA21342_RS13635, 904772.3.1573.peg, SA21342_RS13065, SA21342_RS15300, SA21342_RS13525, SA21342_RS04810, SA21342_RS04815, SA21342_RS16670, SA21342_RS11760, SA21342_RS13020, SA21342_RS05410, SA21342_RS07460, SA21342_RS13105, 904772.3.952.peg, 904772.3.2090_17.peg, SA21342_RS14660, 904772.3.2089_21.peg, SA21342_RS07675, 904772.3.792_16.peg, SA21342_RS12055, SA21342_RS06950, SA21342_RS06960, SA21342_RS06955, SA21342_RS10800, 904772.3.1655_20.peg